One subsystem of Rhizobium leguminosarum 3841 bacteroid (CarolinSchulte/bacteroid-metabolism), a genome-scale metabolic model of Rhizobium leguminosarum: 21 reactions and 28 genes.

reaction | equation | compartment | EC | gene rule | PMID
L-arogenate oxioreductase | NAD + Pretyrosine → NADH + CO2 + L-Tyrosine | cytosol_0 | 1.3.1.43 | RL_RS22365 | -
tyrosine transaminase | 2-Oxoglutarate + L-Tyrosine ⇌ L-Glutamate + p-hydroxyphenylpyruvate | cytosol_0 | 2.6.1.57 | RL_RS17735 or RL_RS10875 or RL_RS23045 or RL_RS27700 or RL_RS16075 or RL_RS29230 or RL_RS23840 or RL_RS07695 or RL_RS22370 | -
phenylalanine transaminase | 2-Oxoglutarate + L-Phenylalanine ⇌ L-Glutamate + Phenylpyruvate | cytosol_0 | 2.6.1.57 | RL_RS22370 | -
prephenate transaminase | 2-Oxoglutarate + Pretyrosine ⇌ L-Glutamate + Prephenate | cytosol_0 | 2.6.1.79 | RL_RS17735 or RL_RS10875 or RL_RS23045 or RL_RS27700 or RL_RS29230 or RL_RS23840 or RL_RS07695 or RL_RS22370 | -
prephenate dehydratase | H+ + Prephenate → H2O + CO2 + Phenylpyruvate | cytosol_0 | 4.2.1.51 | RL_RS00750 | -
prephenate dehydrogenase | NADP + Prephenate → NADPH + CO2 + p-hydroxyphenylpyruvate | cytosol_0 | 1.3.1.13 | RL_RS22365 | -
L-Arogenate hydro-lyase (decarboxylating) | H+ + Pretyrosine → H2O + CO2 + L-Phenylalanine | cytosol_0 | 4.2.1.51 | RL_RS00750 | -
phenylalanine 4-monooxygenase | O2 + L-Phenylalanine + 2 H+ → H2O + L-Tyrosine | cytosol_0 | 1.14.16.1 | RL_RS09685 | -
DAHP synthetase | H2O + Phosphoenolpyruvate + D-Erythrose4-phosphate → Phosphate + DAHP | cytosol_0 | 2.5.1.54 | RL_RS13905 or RL_RS13870 | -
3-dehydroquinate synthase | DAHP → Phosphate + 5-Dehydroquinate | cytosol_0 | 4.2.3.4 | RL_RS22445 | -
3-dehydroquinate dehydratase | 5-Dehydroquinate → H2O + 3-Dehydroshikimate | cytosol_0 | 4.2.1.10 | aroQ | -
shikimate 5-dehydrogenase | NADP + Shikimate ⇌ NADPH + H+ + 3-Dehydroshikimate | cytosol_0 | 1.1.1.25 | RL_RS00015 | -
shikimate kinase | ATP + Shikimate ⇌ ADP + H+ + 3-phosphoshikimate | cytosol_0 | 2.7.1.71 | RL_RS22450 | -
3-phosphoshikimate 1-carboxyvinyltransferase | Phosphoenolpyruvate + 3-phosphoshikimate ⇌ Phosphate + 5-O--1-Carboxyvinyl-3-phosphoshikimate | cytosol_0 | 2.5.1.19 | RL_RS00575 and RL_RS04925 | -
chorismate synthase | 5-O--1-Carboxyvinyl-3-phosphoshikimate → Phosphate + Chorismate | cytosol_0 | 4.2.3.5 | RL_RS05235 | -
anthranilate synthase | NH3 + Chorismate → H2O + Pyruvate + H+ + Anthranilate | cytosol_0 | 4.1.3.27 | RL_RS18130 | -
anthranilate phosphoribosyltransferase | Anthranilate + PRPP → PPi + N-5-phosphoribosyl-anthranilate | cytosol_0 | 2.4.2.18 | RL_RS12845 | -
phosphoribosylanthranilate isomerase | N-5-phosphoribosyl-anthranilate ⇌ 1-(2-carboxyphenylamino)-1-deoxyribulose 5-phosphate | cytosol_0 | 5.3.1.24 | RL_RS00100 | -
indole-3-glycerol phosphate synthase | H+ + 1-(2-carboxyphenylamino)-1-deoxyribulose 5-phosphate → H2O + CO2 + Indoleglycerol phosphate | cytosol_0 | 4.1.1.48 | RL_RS12850 | -
L-serine hydrolase | L-Serine + Indoleglycerol phosphate → H2O + L-Tryptophan + Glyceraldehyde3-phosphate | cytosol_0 | 4.2.1.20 | RL_RS00105 and RL_RS00110 | -
Chorismate pyruvatemutase | Chorismate → Prephenate | cytosol_0 | 5.4.99.5 | RL_RS23430 | -

Subsystem: Tryptophan, tyrosine, phenylalanine metabolism